One subsystem of AGORA2 Escherichia coli 2534 86, a genome-scale metabolic model of Escherichia coli 2534 86, version 2.01: 9 reactions and 9 genes.

1. 1-Phosphatidyl-1D-Myo-Inositol-3, 4-Bisphosphate 4-Phosphohydrolase, EC 3.1.3.66
   Water + 1-phosphatidyl-1D-myo-inositol 3,4-bisphosphate(5-) -> 1-phosphatidyl-1D-myo-inositol 3-phosphate(3-) + hydrogenphosphate  (cytosol)
   Genes: EC253486_RS23465
   Rhea 17196; KEGG R07299

2. Inositol-1, 4, 5-Trisphosphate 3-Kinase
   ATP + 1D-myo-inositol 1,4,5-trisphosphate(6-) -> ADP + proton + 1D-myo-inositol 1,3,4,5-tetrakisphosphate(8-)  (cytosol)
   Genes: EC253486_RS18020 or WP_000570540.1
   MetaNetX MNXR101564

3. Myo-Inositol 1-Phosphatase, EC 3.1.3.25
   Water + 1D-myo-inositol 1-phosphate(2-) -> myo-inositol + hydrogenphosphate  (cytosol)
   Genes: EC253486_RS08660
   Rhea 27673; KEGG R01185; MetaNetX MNXR101570

4. Inositol-3, 4-Bisphosphate 4-Phosphatase, EC 3.1.3.66
   Water + 1D-myo-Inositol 3,4-bisphosphate -> 1D-myo-inositol 3-phosphate(2-) + hydrogenphosphate  (cytosol)
   Genes: EC253486_RS23465
   MetaNetX MNXR100776

5. Myo-Inositol 3-Phosphatase, EC 3.1.3.25
   Water + 1D-myo-inositol 3-phosphate(2-) -> myo-inositol + hydrogenphosphate  (cytosol)
   Genes: EC253486_RS08660
   Rhea 30742; KEGG R01187; MetaNetX MNXR101574

6. Myo-Inositol 4-Phosphatase, EC 3.1.3.25
   Water + 1D-myo-inositol 4-phosphate(2-) -> myo-inositol + hydrogenphosphate  (cytosol)
   Genes: EC253486_RS08660
   Rhea 30738; KEGG R01186; MetaNetX MNXR101579

7. myo-Inositol-hexakisphosphate 6-phosphohydrolase
   Water + myo-inositol hexakisphosphate(12-) <-> myo-inositol 1,3,4,5,6-pentakisphosphate(10-) + hydrogenphosphate  (cytosol)
   Genes: WP_001132955.1 or EC253486_RS22745

8. Phosphatidylinositol-3,4,5-trisphosphate 3-phosphohydrolase
   Water + 1-phosphatidyl-1D-myo-inositol 3,4,5-trisphosphate(7-) <-> phosphatidylinositol 4,5-bisphosphate + hydrogenphosphate  (cytosol)
   Genes: WP_000949111.1

9. ATP:1-phosphatidyl-1D-myo-inositol-4-phosphate 5-phosphotransferase
   ATP + 1-phosphatidyl-1D-myo-inositol 4-phosphate(3-) <-> ADP + proton + phosphatidylinositol 4,5-bisphosphate  (cytosol)
   Genes: WP_000193393.1 or WP_000818618.1

Subsystem: Inositol phosphate metabolism